Cardiolipin Biosynthesis CL(10:0/14:0/18:1(11Z)/28:0) (PW004164)

Organism: Saccharomyces cerevisiae S288C
Source: YMDB

Proteins
Probable 1-acyl-sn-glycerol-3-phosphate acyltransferase (SLC1, YDL052C, P33333); Glycerol-3-phosphate O-acyltransferase 1 (GPT1, YBL011W, P32784); Glycerol-3-phosphate O-acyltransferase 2 (GPT2, YKR067W, P36148); Lysophospholipid acyltransferase (ALE1, YOR175C, Q08548); CDP-diacylglycerol--glycerol-3-phosphate 3-phosphatidyltransferase (PGS1, YCL004W, P25578); Phosphatidate cytidylyltransferase (CDS1, YBR029C, P38221); Cardiolipin synthase (CRD1, YDL142C, Q07560); Lipase 5 (TGL5, YOR081C, Q12043); Lipase 4 (TGL4, YKR089C, P36165); Phosphatidylglycerophosphatase GEP4, mitochondrial (GEP4, YHR100C, P38812); Taz1p (N1NWI7); Cld1p (N1P9W4); Mitochondrial distribution and morphology protein 35 (MDM35, YKL053C-A, O60200); Mitochondrial distribution and morphology protein 10 (MDM10, YAL010C, P18409); Maintenance of mitochondrial morphology protein 1 (MMM1, YLL006W, P41800); Mitochondrial distribution and morphology protein 34 (MDM34, YGL219C, P53083); Phosphatidate cytidylyltransferase, mitochondrial (TAM41, YGR046W, P53230); Protein UPS1, mitochondrial (UPS1, YLR193C, Q05776); Lysophosphatidic acid:oleoyl-CoA acyltransferase 1 (LOA1, YPR139C, Q06508); Mitochondrial distribution and morphology protein 12 (MDM12, YOL009C, Q92328)

Metabolites
Coenzyme A; Glycerol 3-phosphate; Pyrophosphate; LPA(16:0/0:0); Cytidine triphosphate; Palmityl-CoA; Dihydroxyacetone phosphate; Cytidine monophosphate; NADPH; NADP; hexadec-2-enoyl-CoA; palmitoyl-CoA; hydron; water; phosphate; PA(16:0/16:1(9Z)); CL(10:0/14:0/18:1(11Z)/28:0); 1-MLCL(0:0/16:0/16:0/16:0); 2-MLCL(16:0/16:0/16:0/0:0); CDP-DG(10:0/14:0); CDP-DG(18:1(11Z)/28:0); PA(10:0/14:0); PGP(16:0/16:0); PG(16:0/16:0); Glycerone phosphate

Reactions of these enzymes among the pathway's metabolites
1. PA(10:0/14:0) + Hydrogen Ion + Cytidine triphosphate => Pyrophosphate + CDP-DG(10:0/14:0); enzyme: Phosphatidate cytidylyltransferase (CDS1), Phosphatidate cytidylyltransferase, mitochondrial (TAM41)
2. CDP-DG(10:0/14:0) + Glycerol 3-phosphate => PGP(16:0/16:0) + Hydrogen Ion + Cytidine monophosphate; enzyme: CDP-diacylglycerol--glycerol-3-phosphate 3-phosphatidyltransferase (PGS1)
3. PGP(16:0/16:0) + water => phosphate + PG(16:0/16:0); enzyme: Phosphatidylglycerophosphatase GEP4, mitochondrial (GEP4)
4. PG(16:0/16:0) + CDP-DG(18:1(11Z)/28:0) => Cytidine monophosphate + Hydrogen Ion + CL(10:0/14:0/18:1(11Z)/28:0); enzyme: Cardiolipin synthase (CRD1)
5. CL(10:0/14:0/18:1(11Z)/28:0) => 1-MLCL(0:0/16:0/16:0/16:0); enzyme: Cld1p (N1P9W4)
6. 2-MLCL(16:0/16:0/16:0/0:0) => CL(10:0/14:0/18:1(11Z)/28:0); enzyme: Taz1p (N1NWI7)